Glycolysis / Gluconeogenesis in an organism or community that the file does not name
Subsystem of AalgeraePRA109 (maureencarey/paradigm), a genome-scale metabolic model of an organism or community that the file does not name. It holds 9 reactions and 20 genes.
The model file names no subsystems; reactions are grouped by the subsystem or pathway that their identifiers have in BiGG, VMH, KEGG or MetaCyc, so a group may be only a fragment of its pathway.

- Dihydroxyacetone phosphate => Glyceraldehyde 3-phosphate in the cytosol. Triose-phosphate isomerase (EC 5.3.1.1), encoded by H311_04494-t26_1-p1 or H311_04832-t26_1-p1 or H311_05213-t26_1-p1.
- Glyceraldehyde 3-phosphate + NAD+ + Phosphate => 3-Phospho-D-glyceroyl phosphate + H+ + NADH in the cytosol. Glyceraldehyde-3-phosphate dehydrogenase (EC 1.2.1.12, 1.2.1.59), encoded by H311_04460-t26_1-p1 or H311_04779-t26_1-p1.
- D-Glycerate 2-phosphate => H2O + Phosphoenolpyruvate in the cytosol. Enolase (EC 4.2.1.11), encoded by H311_03203-t26_1-p1 or H311_04705-t26_1-p1 or H311_05031-t26_1-p1.
- ADP + H+ + Phosphoenolpyruvate => ATP + Pyruvate in the cytosol. Pyruvate kinase (EC 2.7.1.40), encoded by H311_00091-t26_1-p1 or H311_02573-t26_1-p1.
- D-Glycerate 2-phosphate => 3-Phospho-D-glycerate in the cytosol. Phosphoglycerate mutase (EC 5.4.2.11, 5.4.2.12, 5.4.2.1), encoded by H311_04798-t26_1-p1 or H311_04808-t26_1-p1.
- 3-Phospho-D-glycerate + ATP => 3-Phospho-D-glyceroyl phosphate + ADP in the cytosol. Phosphoglycerate kinase (EC 2.7.2.3), encoded by H311_00479-t26_1-p1 or H311_03696-t26_1-p1 or H311_04494-t26_1-p1.
- Ethanol + NADP+ => Acetaldehyde + H+ + NADPH in the cytosol. Alcohol dehydrogenase (ethanol, NADP) (EC 1.1.1.71, 1.1.1.2), encoded by H311_01597-t26_1-p1.
- D-Glucose 6-phosphate => D-Fructose 6-phosphate in the cytosol. Glucose-6-phosphate isomerase (EC 5.3.1.9), encoded by H311_00612-t26_1-p1 or H311_00613-t26_1-p1 or H311_01824-t26_1-p1.
- ATP + D-Fructose 6-phosphate => ADP + D-Fructose 1,6-bisphosphate + H+ in the cytosol. Phosphofructokinase (EC 2.7.1.11), encoded by (H311_02787-t26_1-p1 and H311_02787-t26_1-p1) or H311_04043-t26_1-p1.

Genes: H311_02787-t26_1-p1, H311_04043-t26_1-p1, H311_00091-t26_1-p1, H311_02573-t26_1-p1, H311_04494-t26_1-p1, H311_04832-t26_1-p1, H311_05213-t26_1-p1, H311_03203-t26_1-p1, H311_04705-t26_1-p1, H311_05031-t26_1-p1, H311_04460-t26_1-p1, H311_04779-t26_1-p1, H311_04798-t26_1-p1, H311_04808-t26_1-p1, H311_01597-t26_1-p1, H311_00612-t26_1-p1, H311_00613-t26_1-p1, H311_01824-t26_1-p1, H311_00479-t26_1-p1, H311_03696-t26_1-p1